Fatty acid synthesis in Enterococcus faecalis B2867
Subsystem of AGORA2 Enterococcus faecalis B2867, a genome-scale metabolic model of Enterococcus faecalis B2867, version 2.01. It holds 109 reactions and 6 genes.

reaction | equation | compartment | EC | gene rule | PMID
3OAS2M3: 2-methylpropionyl-ACPmalonyl-[acyl-carrier-protein] C-acyltransferase (decarboxylating) | 2-methylpropionyl-ACP,isobutyryl-ACP + H+ + Malonyl-[acyl-carrier protein] → 4-methyl-3-oxo-pentanoyl-ACP + acyl carrier protein + CO2 | cytosol | 2.3.1.41 | (SOS_RS15480 or SOS_RS19600) and SOS_RS15505 | -
3OAR4M5: 4-methyl-3-oxo-pentanoyl-ACPNADP+ oxidoreductase | 4-methyl-3-oxo-pentanoyl-ACP + H+ + NADPH ⇌ 4-methyl-3-hydroxy-pentanoyl-ACP + NADP+ | cytosol | 1.1.1.100 | SOS_RS15485 | -
3OAS3M4: 3-methylbutanoyl-ACPmalonyl-[acyl-carrier-protein] C-acyltransferase (decarboxylating) | 3-methylbutanoyl-ACP,isovaleryl-ACP + H+ + Malonyl-[acyl-carrier protein] → 5-methyl-3-oxo-hexanoyl-ACP + acyl carrier protein + CO2 | cytosol | 2.3.1.41 | SOS_RS15505 and (SOS_RS15480 or SOS_RS19600) | -
3OAR5M6: 5-methyl-3-oxo-hexanoyl-ACPNADP+ oxidoreductase | 5-methyl-3-oxo-hexanoyl-ACP + H+ + NADPH ⇌ 5-methyl-3-hydroxy-hexanoyl-ACP + NADP+ | cytosol | 1.1.1.100 | SOS_RS15485 | -
3HAD5M6: 5-methyl-3-hydroxy-hexanoyl-ACP hydro-lyase | 5-methyl-3-hydroxy-hexanoyl-ACP → 5-methyl-trans-hex-2-enoyl-ACP + H2O | cytosol | 4.2.1.59 | - | -
EAR5M6x: 5-methyl-trans-hex-2-enoyl-ACPNAD+ oxidoreductase (A-specific) | 5-methyl-trans-hex-2-enoyl-ACP + H+ + NADH → 5-methyl-hexanoyl-ACP + NAD+ | cytosol | 1.3.1.9 | SOS_RS19595 | -
3OAS5M6: 5-methyl-hexanoyl-ACPmalonyl-[acyl-carrier-protein] C-acyltransferase (decarboxylating) | 5-methyl-hexanoyl-ACP + H+ + Malonyl-[acyl-carrier protein] → 7-methyl-3-oxo-octanoyl-ACP + acyl carrier protein + CO2 | cytosol | 2.3.1.41 | (SOS_RS15480 or SOS_RS19600) and SOS_RS15505 | -
3OAR7M8: 7-methyl-3-oxo-octanoyl-ACPNADP+ oxidoreductase | 7-methyl-3-oxo-octanoyl-ACP + H+ + NADPH ⇌ 7-methyl-3-hydroxy-octanoyl-ACP + NADP+ | cytosol | 1.1.1.100 | SOS_RS15485 | -
3HAD7M8: 7-methyl-3-hydroxy-octanoyl-ACP hydro-lyase | 7-methyl-3-hydroxy-octanoyl-ACP → 7-methyl-trans-oct-2-enoyl-ACP + H2O | cytosol | 4.2.1.59 | - | -
EAR7M8x: 7-methyl-trans-oct-2-enoyl-ACPNAD+ oxidoreductase (A-specific) | 7-methyl-trans-oct-2-enoyl-ACP + H+ + NADH → 7-methyl-octanoyl-ACP + NAD+ | cytosol | 1.3.1.9 | SOS_RS19595 | -
3OAS7M8: 7-methyl-octanoyl-ACPmalonyl-[acyl-carrier-protein] C-acyltransferase (decarboxylating) | 7-methyl-octanoyl-ACP + H+ + Malonyl-[acyl-carrier protein] → 9-methyl-3-oxo-decanoyl-ACP + acyl carrier protein + CO2 | cytosol | 2.3.1.41 | (SOS_RS19600 or SOS_RS15480) and SOS_RS15505 | -
3OAR9M10: 9-methyl-3-oxo-decanoyl-ACPNADP+ oxidoreductase | 9-methyl-3-oxo-decanoyl-ACP + H+ + NADPH ⇌ 9-methyl-3-hydroxy-decanoyl-ACP + NADP+ | cytosol | 1.1.1.100 | SOS_RS15485 | -
3HAD9M10: 9-methyl-3-hydroxy-decanoyl-ACP hydro-lyase | 9-methyl-3-hydroxy-decanoyl-ACP → 9-methyl-trans-dec-2-enoyl-ACP + H2O | cytosol | 4.2.1.59 | - | -
EAR9M10x: 9-methyl-trans-dec-2-enoyl-ACPNAD+ oxidoreductase (A-specific) | 9-methyl-trans-dec-2-enoyl-ACP + H+ + NADH → 9-methyl-decanoyl-ACP + NAD+ | cytosol | 1.3.1.9 | SOS_RS19595 | -
3OAS9M10: 9-methyl-decanoyl-ACPmalonyl-[acyl-carrier-protein] C-acyltransferase (decarboxylating) | 9-methyl-decanoyl-ACP + H+ + Malonyl-[acyl-carrier protein] → 11-methyl-3-oxo-dodecanoyl-ACP + acyl carrier protein + CO2 | cytosol | 2.3.1.41 | SOS_RS15505 and (SOS_RS15480 or SOS_RS19600) | -
3OAR11M12: 11-methyl-3-oxo-dodecanoyl-ACPNADP+ oxidoreductase | 11-methyl-3-oxo-dodecanoyl-ACP + H+ + NADPH ⇌ 11-methyl-3-hydroxy-dodecanoyl-ACP + NADP+ | cytosol | 1.1.1.100 | SOS_RS15485 | -
3HAD11M12: 11-methyl-3-hydroxy-dodecanoyl-ACP hydro-lyase | 11-methyl-3-hydroxy-dodecanoyl-ACP → 11-methyl-trans-dodec-2-enoyl-ACP + H2O | cytosol | 4.2.1.59 | - | -
EAR11M12x: 11-methyl-trans-dodec-2-enoyl-ACPNAD+ oxidoreductase (A-specific) | 11-methyl-trans-dodec-2-enoyl-ACP + H+ + NADH → 11-methyl-dodecanoyl-ACP + NAD+ | cytosol | 1.3.1.9 | SOS_RS19595 | -
3OAS11M12: 11-methyl-dodecanoyl-ACPmalonyl-[acyl-carrier-protein] C-acyltransferase (decarboxylating) | 11-methyl-dodecanoyl-ACP + H+ + Malonyl-[acyl-carrier protein] → 13-methyl-3-oxo-tetra-decanoyl-ACP + acyl carrier protein + CO2 | cytosol | 2.3.1.41 | (SOS_RS19600 or SOS_RS15480) and SOS_RS15505 | -
3OAR13M14: 13-methyl-3-oxo-tetra-decanoyl-ACPNADP+ oxidoreductase | 13-methyl-3-oxo-tetra-decanoyl-ACP + H+ + NADPH ⇌ 13-methyl-3-hydroxy-tetra-decanoyl-ACP + NADP+ | cytosol | 1.1.1.100 | SOS_RS15485 | -
3HAD13M14: 13-methyl-3-hydroxy-tetra-decanoyl-ACP hydro-lyase | 13-methyl-3-hydroxy-tetra-decanoyl-ACP → 13-methyl-trans-tetra-dec-2-enoyl-ACP + H2O | cytosol | 4.2.1.59 | - | -
EAR13M14x: 13-methyl-trans-tetra-dec-2-enoyl-ACPNAD+ oxidoreductase (A-specific) | 13-methyl-trans-tetra-dec-2-enoyl-ACP + H+ + NADH → 13-methyl-tetra-decanoyl-ACP + NAD+ | cytosol | 1.3.1.9 | SOS_RS19595 | -
3OAS13M14: 13-methyl-tetra-decanoyl-ACPmalonyl-[acyl-carrier-protein] C-acyltransferase (decarboxylating) | 13-methyl-tetra-decanoyl-ACP + H+ + Malonyl-[acyl-carrier protein] → 15-methyl-3-oxo-hexa-decanoyl-ACP + acyl carrier protein + CO2 | cytosol | 2.3.1.41 | SOS_RS15505 and (SOS_RS15480 or SOS_RS19600) | -
3OAR15M16: 15-methyl-3-oxo-hexa-decanoyl-ACPNADP+ oxidoreductase | 15-methyl-3-oxo-hexa-decanoyl-ACP + H+ + NADPH ⇌ 15-methyl-3-hydroxy-hexa-decanoyl-ACP + NADP+ | cytosol | 1.1.1.100 | SOS_RS15485 | -
3HAD15M16: 15-methyl-3-hydroxy-hexa-decanoyl-ACP hydro-lyase | 15-methyl-3-hydroxy-hexa-decanoyl-ACP → 15-methyl-trans-hexa-dec-2-enoyl-ACP + H2O | cytosol | 4.2.1.59 | - | -
EAR15M16x: 15-methyl-trans-hexa-dec-2-enoyl-ACPNAD+ oxidoreductase (A-specific) | 15-methyl-trans-hexa-dec-2-enoyl-ACP + H+ + NADH → 15-methyl-hexa-decanoyl-ACP + NAD+ | cytosol | 1.3.1.9 | SOS_RS19595 | -
3OAS4M3O6: 4-methyl-3-oxo-hexanoyl-ACPmalonyl-[acyl-carrier-protein] C-acyltransferase (decarboxylating) | 2-methylbutanoyl-ACP,2-methylbutyryl-ACP + H+ + Malonyl-[acyl-carrier protein] → 4-methyl-3-oxo-hexanoyl-ACP + acyl carrier protein + CO2 | cytosol | 2.3.1.41 | SOS_RS15505 and (SOS_RS15480 or SOS_RS19600) | -
3OAR4M6: 4-methyl-3-oxo-hexanoyl-ACPNADP+ oxidoreductase | 4-methyl-3-oxo-hexanoyl-ACP + H+ + NADPH ⇌ 4-methyl-3-hydroxy-hexanoyl-ACP + NADP+ | cytosol | 1.1.1.100 | SOS_RS15485 | -
3HAD4M6: 4-methyl-3-hydroxy-hexanoyl-ACP hydro-lyase | 4-methyl-3-hydroxy-hexanoyl-ACP → 4-methyl-trans-hex-2-enoyl-ACP + H2O | cytosol | 4.2.1.59 | - | -
EAR4M6x: 4-methyl-trans-hex-2-enoyl-ACPNAD+ oxidoreductase (A-specific) | 4-methyl-trans-hex-2-enoyl-ACP + H+ + NADH → 4-methyl-hexanoyl-ACP + NAD+ | cytosol | 1.3.1.9 | SOS_RS19595 | -
3OAS4M6: 4-methyl-hexanoyl-ACPmalonyl-[acyl-carrier-protein] C-acyltransferase (decarboxylating) | 4-methyl-hexanoyl-ACP + H+ + Malonyl-[acyl-carrier protein] → 6-methyl-3-oxo-octanoyl-ACP + acyl carrier protein + CO2 | cytosol | 2.3.1.41 | SOS_RS15505 and (SOS_RS15480 or SOS_RS19600) | -
3OAR6M8: 6-methyl-3-oxo-octanoyl-ACPNADP+ oxidoreductase | 6-methyl-3-oxo-octanoyl-ACP + H+ + NADPH ⇌ 6-methyl-3-hydroxy-octanoyl-ACP + NADP+ | cytosol | 1.1.1.100 | SOS_RS15485 | -
3HAD6M8: 6-methyl-3-hydroxy-octanoyl-ACP hydro-lyase | 6-methyl-3-hydroxy-octanoyl-ACP → 6-methyl-trans-oct-2-enoyl-ACP + H2O | cytosol | 4.2.1.59 | - | -
EAR6M8x: 6-methyl-trans-oct-2-enoyl-ACPNAD+ oxidoreductase (A-specific) | 6-methyl-trans-oct-2-enoyl-ACP + H+ + NADH → 6-methyl-octanoyl-ACP + NAD+ | cytosol | 1.3.1.9 | SOS_RS19595 | -
3OAS6M8: 6-methyl-octanoyl-ACPmalonyl-[acyl-carrier-protein] C-acyltransferase (decarboxylating) | 6-methyl-octanoyl-ACP + H+ + Malonyl-[acyl-carrier protein] → 8-methyl-3-oxo-decanoyl-ACP + acyl carrier protein + CO2 | cytosol | 2.3.1.41 | (SOS_RS19600 or SOS_RS15480) and SOS_RS15505 | -
3OAR8M10: 8-methyl-3-oxo-decanoyl-ACPNADP+ oxidoreductase | 8-methyl-3-oxo-decanoyl-ACP + H+ + NADPH ⇌ 8-methyl-3-hydroxy-decanoyl-ACP + NADP+ | cytosol | 1.1.1.100 | SOS_RS15485 | -
3HAD8M10: 8-methyl-3-hydroxy-decanoyl-ACP hydro-lyase | 8-methyl-3-hydroxy-decanoyl-ACP → 8-methyl-trans-dec-2-enoyl-ACP + H2O | cytosol | 4.2.1.59 | - | -
EAR8M10x: 8-methyl-trans-dec-2-enoyl-ACPNAD+ oxidoreductase (A-specific) | 8-methyl-trans-dec-2-enoyl-ACP + H+ + NADH → 8-methyl-decanoyl-ACP + NAD+ | cytosol | 1.3.1.9 | SOS_RS19595 | -
3OAS8M10: 8-methyl-decanoyl-ACPmalonyl-[acyl-carrier-protein] C-acyltransferase (decarboxylating) | 8-methyl-decanoyl-ACP + H+ + Malonyl-[acyl-carrier protein] → 10-methyl-3-oxo-dodecanoyl-ACP + acyl carrier protein + CO2 | cytosol | 2.3.1.41 | (SOS_RS19600 or SOS_RS15480) and SOS_RS15505 | -
3OAR10M12: 10-methyl-3-oxo-dodecanoyl-ACPNADP+ oxidoreductase | 10-methyl-3-oxo-dodecanoyl-ACP + H+ + NADPH ⇌ 10-methyl-3-hydroxy-dodecanoyl-ACP + NADP+ | cytosol | 1.1.1.100 | SOS_RS15485 | -
3HAD10M12: 10-methyl-3-hydroxy-dodecanoyl-ACP hydro-lyase | 10-methyl-3-hydroxy-dodecanoyl-ACP → 10-methyl-trans-dodec-2-enoyl-ACP + H2O | cytosol | 4.2.1.59 | - | -
EAR10M12x: 10-methyl-trans-dodec-2-enoyl-ACPNAD+ oxidoreductase (A-specific) | 10-methyl-trans-dodec-2-enoyl-ACP + H+ + NADH → 10-methyl-dodecanoyl-ACP + NAD+ | cytosol | 1.3.1.9 | SOS_RS19595 | -
3OAS10M12: 10-methyl-dodecanoyl-ACPmalonyl-[acyl-carrier-protein] C-acyltransferase (decarboxylating) | 10-methyl-dodecanoyl-ACP + H+ + Malonyl-[acyl-carrier protein] → 12-methyl-3-oxo-tetra-decanoyl-ACP + acyl carrier protein + CO2 | cytosol | 2.3.1.41 | (SOS_RS19600 or SOS_RS15480) and SOS_RS15505 | -
3OAR12M14: 12-methyl-3-oxo-tetra-decanoyl-ACPNADP+ oxidoreductase | 12-methyl-3-oxo-tetra-decanoyl-ACP + H+ + NADPH ⇌ 12-methyl-3-hydroxy-tetra-decanoyl-ACP + NADP+ | cytosol | 1.1.1.100 | SOS_RS15485 | -
3HAD12M14: 12-methyl-3-hydroxy-tetra-decanoyl-ACP hydro-lyase | 12-methyl-3-hydroxy-tetra-decanoyl-ACP → 12-methyl-trans-tetra-dec-2-enoyl-ACP + H2O | cytosol | 4.2.1.59 | - | -
EAR12M14x: 12-methyl-trans-tetra-dec-2-enoyl-ACPNAD+ oxidoreductase (A-specific) | 12-methyl-trans-tetra-dec-2-enoyl-ACP + H+ + NADH → 12-methyl-tetra-decanoyl-ACP + NAD+ | cytosol | 1.3.1.9 | SOS_RS19595 | -
3OAS12M14: 12-methyl-tetra-decanoyl-ACPmalonyl-[acyl-carrier-protein] C-acyltransferase (decarboxylating) | 12-methyl-tetra-decanoyl-ACP + H+ + Malonyl-[acyl-carrier protein] → 14-methyl-3-oxo-hexa-decanoyl-ACP + acyl carrier protein + CO2 | cytosol | 2.3.1.41 | (SOS_RS15480 or SOS_RS19600) and SOS_RS15505 | -
3OAR14M16: 14-methyl-3-oxo-hexa-decanoyl-ACPNADP+ oxidoreductase | 14-methyl-3-oxo-hexa-decanoyl-ACP + H+ + NADPH ⇌ 14-methyl-3-hydroxy-hexa-decanoyl-ACP + NADP+ | cytosol | 1.1.1.100 | SOS_RS15485 | -
3HAD14M16: 14-methyl-3-hydroxy-hexa-decanoyl-ACP hydro-lyase | 14-methyl-3-hydroxy-hexa-decanoyl-ACP → 14-methyl-trans-hexa-dec-2-enoyl-ACP + H2O | cytosol | 4.2.1.59 | - | -
EAR14M16x: 14-methyl-trans-hexa-dec-2-enoyl-ACPNAD+ oxidoreductase (A-specific) | 14-methyl-trans-hexa-dec-2-enoyl-ACP + H+ + NADH → 14-methyl-hexa-decanoyl-ACP + NAD+ | cytosol | 1.3.1.9 | SOS_RS19595 | -
EAR10M11x: 10-methyl-trans-undec-2-enoyl-ACPNAD+ oxidoreductase (A-specific) | 10-methyl-trans-undec-2-enoyl-ACP + H+ + NADH → 10-methyl-undecanoyl-ACP + NAD+ | cytosol | 1.3.1.9 | SOS_RS19595 | -
3OAS10M11: 10-methyl-undecanoyl-ACPmalonyl-[acyl-carrier-protein] C-acyltransferase (decarboxylating) | 10-methyl-undecanoyl-ACP + H+ + Malonyl-[acyl-carrier protein] → 12-methyl-3-oxo-tridecanoyl-ACP + acyl carrier protein + CO2 | cytosol | 2.3.1.41 | (SOS_RS19600 or SOS_RS15480) and SOS_RS15505 | -
3OAR12M13: 12-methyl-3-oxo-tridecanoyl-ACPNADP+ oxidoreductase | 12-methyl-3-oxo-tridecanoyl-ACP + H+ + NADPH ⇌ 12-methyl-3-hydroxy-tridecanoyl-ACP + NADP+ | cytosol | 1.1.1.100 | SOS_RS15485 | -
EAR12M13x: 12-methyl-trans-tridec-2-enoyl-ACPNAD+ oxidoreductase (A-specific) | 12-methyl-trans-tridec-2-enoyl-ACP + H+ + NADH → 12-methyl-tridecanoyl-ACP + NAD+ | cytosol | 1.3.1.9 | SOS_RS19595 | -
3OAS12M13: 12-methyl-tridecanoyl-ACPmalonyl-[acyl-carrier-protein] C-acyltransferase (decarboxylating) | 12-methyl-tridecanoyl-ACP + H+ + Malonyl-[acyl-carrier protein] → 14-methyl-3-oxo-pentadecanoyl-ACP + acyl carrier protein + CO2 | cytosol | 2.3.1.41 | SOS_RS15505 and (SOS_RS15480 or SOS_RS19600) | -
3OAR14M15: 14-methyl-3-oxo-pentadecanoyl-ACPNADP+ oxidoreductase | 14-methyl-3-oxo-pentadecanoyl-ACP + H+ + NADPH ⇌ 14-methyl-3-hydroxy-pentadecanoyl-ACP + NADP+ | cytosol | 1.1.1.100 | SOS_RS15485 | -
EAR14M15x: 14-methyl-trans-pentadec-2-enoyl-ACPNAD+ oxidoreductase (A-specific) | 14-methyl-trans-pentadec-2-enoyl-ACP + H+ + NADH → 14-methyl-pentadecanoyl-ACP + NAD+ | cytosol | 1.3.1.9 | SOS_RS19595 | -
EAR4M5x: 4-methyl-trans-pent-2-enoyl-ACPNAD+ oxidoreductase (A-specific) | 4-methyl-trans-pent-2-enoyl-ACP + H+ + NADH → 4-methyl-pentanoyl-ACP + NAD+ | cytosol | 1.3.1.9 | SOS_RS19595 | -
3OAS4M5: 4-methyl-pentanoyl-ACPmalonyl-[acyl-carrier-protein] C-acyltransferase (decarboxylating) | 4-methyl-pentanoyl-ACP + H+ + Malonyl-[acyl-carrier protein] → 6-methyl-3-oxo-heptanoyl-ACP + acyl carrier protein + CO2 | cytosol | 2.3.1.41 | SOS_RS15505 and (SOS_RS19600 or SOS_RS15480) | -
3OAR6M7: 6-methyl-3-oxo-heptanoyl-ACPNADP+ oxidoreductase | 6-methyl-3-oxo-heptanoyl-ACP + H+ + NADPH ⇌ 6-methyl-3-hydroxy-heptanoyl-ACP + NADP+ | cytosol | 1.1.1.100 | SOS_RS15485 | -
EAR6M7x: 6-methyl-trans-hept-2-enoyl-ACPNAD+ oxidoreductase (A-specific) | 6-methyl-trans-hept-2-enoyl-ACP + H+ + NADH → 6-methyl-heptanoyl-ACP + NAD+ | cytosol | 1.3.1.9 | SOS_RS19595 | -
3OAS6M7: 6-methyl-heptanoyl-ACPmalonyl-[acyl-carrier-protein] C-acyltransferase (decarboxylating) | 6-methyl-heptanoyl-ACP + H+ + Malonyl-[acyl-carrier protein] → 8-methyl-3-oxo-nonanoyl-ACP + acyl carrier protein + CO2 | cytosol | 2.3.1.41 | (SOS_RS19600 or SOS_RS15480) and SOS_RS15505 | -
3OAR8M9: 8-methyl-3-oxo-nonanoyl-ACPNADP+ oxidoreductase | 8-methyl-3-oxo-nonanoyl-ACP + H+ + NADPH ⇌ 8-methyl-3-hydroxy-nonanoyl-ACP + NADP+ | cytosol | 1.1.1.100 | SOS_RS15485 | -
EAR8M9x: 8-methyl-trans-non-2-enoyl-ACPNAD+ oxidoreductase (A-specific) | 8-methyl-trans-non-2-enoyl-ACP + H+ + NADH → 8-methyl-nonanoyl-ACP + NAD+ | cytosol | 1.3.1.9 | SOS_RS19595 | -
3OAS8M9: 8-methyl-nonanoyl-ACPmalonyl-[acyl-carrier-protein] C-acyltransferase (decarboxylating) | 8-methyl-nonanoyl-ACP + H+ + Malonyl-[acyl-carrier protein] → 10-methyl-3-oxo-undecanoyl-ACP + acyl carrier protein + CO2 | cytosol | 2.3.1.41 | (SOS_RS15480 or SOS_RS19600) and SOS_RS15505 | -
3OAR10M11: 10-methyl-3-oxo-undecanoyl-ACPNADP+ oxidoreductase | 10-methyl-3-oxo-undecanoyl-ACP + H+ + NADPH ⇌ 10-methyl-3-hydroxy-undecanoyl-ACP + NADP+ | cytosol | 1.1.1.100 | SOS_RS15485 | -
FACOAL140i: Fatty-Acid- Coenzyme A Ligase (Tetradecanoate) | ATP + CoA + tetradecanoate (n-C14:0) → AMP + Diphosphate + Tetradecanoyl-CoA (n-C14:0CoA) | cytosol | 6.2.1.3 | SOS_RS20425 | -
FACOAL160i: C160 Fatty Acid Activation | ATP + CoA + Hexadecanoate (n-C16:0) → AMP + Palmitoyl-CoA (n-C16:0CoA) + Diphosphate | cytosol | 6.2.1.3 | SOS_RS20425 | -
FACOAL161: Fatty-Acid- Coenzyme A Ligase (Hexadecenoate) | ATP + CoA + Hexadecenoate (n-C16:1) ⇌ AMP + Hexadecenoyl-CoA (n-C16:1CoA) + Diphosphate | cytosol | - | SOS_RS20425 | -
FACOAL180i: C180 Fatty Acid Activation | ATP + CoA + octadecanoate (n-C18:0) → AMP + Diphosphate + Stearoyl-CoA (n-C18:0CoA) | cytosol | 6.2.1.3 | SOS_RS20425 | -
FACOAL181i: C181 Fatty Acid Activation | ATP + CoA + octadecenoate (n-C18:1) → AMP + Octadecenoyl-CoA (n-C18:1CoA) + Diphosphate | cytosol | 6.2.1.3 | SOS_RS20425 | -
FACOALAI15: fatty-acid--CoA ligase (ANTEISO15) | ATP + CoA + Fatty acid (Anteiso-C15:0) ⇌ fa4coa,Anteiso-C15:0 CoA Anteisopentadecanoyl-CoA + AMP + Diphosphate | cytosol | 6.2.1.3 | SOS_RS20425 | -
FACOALAI17: fatty-acid--CoA ligase (ANTEISO17) | ATP + CoA + Fatty acid (Anteiso-C17:0) ⇌ fa12coa,Anteiso-C17:0 CoA Anteisoheptadecanoyl-CoA + AMP + Diphosphate | cytosol | 6.2.1.3 | SOS_RS20425 | -
FACOALI14: fatty-acid--CoA ligase (ISO14) | ATP + CoA + Fatty acid (Iso-C14:0) ⇌ AMP + fa1coa,Iso-C14:0 CoA Isotetradecanoyl-CoA + Diphosphate | cytosol | 6.2.1.3 | SOS_RS20425 | -
FACOALI15: fatty-acid--CoA ligase (ISO15) | ATP + CoA + Fatty acid (Iso-C15:0) ⇌ AMP + fa3coa,Iso-C15:0 CoA Isopentadecanoyl-CoA + Diphosphate | cytosol | 6.2.1.3 | SOS_RS20425 | -
FACOALI16: fatty-acid--CoA ligase (ISO16) | ATP + CoA + Fatty acid (iso-C16:0) ⇌ AMP + fa6coa,Iso-C16:0 CoA Isohexadecanoyl-CoA + Diphosphate | cytosol | 6.2.1.3 | SOS_RS20425 | -
FACOALI17: fatty-acid--CoA ligase (ISO17) | ATP + CoA + Fatty acid (Iso-C17:0) ⇌ AMP + fa11coa, Iso-C17:0 CoA Isoheptadecanoyl-CoA + Diphosphate | cytosol | 6.2.1.3 | SOS_RS20425 | -
KAS14: beta-ketoacyl-ACP synthase | Acetyl-ACP + H+ + Malonyl-[acyl-carrier protein] → acyl carrier protein + Acetoacetyl-ACP + CO2 | cytosol | 2.3.1.41 | SOS_RS15505 and (SOS_RS19600 or SOS_RS15480) | -
3OAR40: 3-oxoacyl-[acyl-carrier-protein] reductase (n-C4:0) | Acetoacetyl-ACP + H+ + NADPH ⇌ (3R)-3-Hydroxyacyl-[acyl-carrier protein] + NADP+ | cytosol | 1.1.1.100 | SOS_RS15485 | -
3HAD40: 3-hydroxyacyl-[acyl-carrier-protein] dehydratase (n-C4:0) | (3R)-3-Hydroxyacyl-[acyl-carrier protein] → But-2-enoyl-[acyl-carrier protein] + H2O | cytosol | 4.2.1.59 | - | -
EAR40x: enoyl-[acyl-carrier-protein] reductase (NADH) (n-C4:0) | But-2-enoyl-[acyl-carrier protein] + H+ + NADH → Butyryl-ACP (n-C4:0ACP) + NAD+ | cytosol | 1.3.1.9 | SOS_RS19595 | -
3OAS60: 3-oxoacyl-[acyl-carrier-protein] synthase (n-C6:0) | Butyryl-ACP (n-C4:0ACP) + H+ + Malonyl-[acyl-carrier protein] → 3-Oxohexanoyl-[acyl-carrier protein] + acyl carrier protein + CO2 | cytosol | 2.3.1.41 | (SOS_RS15480 or SOS_RS19600) and SOS_RS15505 | -
3OAR60: 3-oxoacyl-[acyl-carrier-protein] reductase (n-C6:0) | 3-Oxohexanoyl-[acyl-carrier protein] + H+ + NADPH ⇌ (R)-3-Hydroxyhexanoyl-[acyl-carrier protein] + NADP+ | cytosol | 1.1.1.100 | SOS_RS15485 | -
3HAD60: 3-hydroxyacyl-[acyl-carrier-protein] dehydratase (n-C6:0) | (R)-3-Hydroxyhexanoyl-[acyl-carrier protein] → H2O + trans-Hex-2-enoyl-[acyl-carrier protein] | cytosol | 4.2.1.59 | - | -
EAR60x: enoyl-[acyl-carrier-protein] reductase (NADH) (n-C6:0) | H+ + NADH + trans-Hex-2-enoyl-[acyl-carrier protein] → Hexanoyl-ACP (n-C6:0ACP) + NAD+ | cytosol | 1.3.1.9 | SOS_RS19595 | -
3OAS80: 3-oxoacyl-[acyl-carrier-protein] synthase (n-C8:0) | H+ + Hexanoyl-ACP (n-C6:0ACP) + Malonyl-[acyl-carrier protein] → 3-Oxooctanoyl-[acyl-carrier protein] + acyl carrier protein + CO2 | cytosol | 2.3.1.41 | SOS_RS15505 and (SOS_RS19600 or SOS_RS15480) | -
3OAR80: 3-oxoacyl-[acyl-carrier-protein] reductase (n-C8:0) | 3-Oxooctanoyl-[acyl-carrier protein] + H+ + NADPH ⇌ (R)-3-Hydroxyoctanoyl-[acyl-carrier protein] + NADP+ | cytosol | 1.1.1.100 | SOS_RS15485 | -
3HAD80: 3-hydroxyacyl-[acyl-carrier-protein] dehydratase (n-C8:0) | (R)-3-Hydroxyoctanoyl-[acyl-carrier protein] → H2O + trans-Oct-2-enoyl-[acyl-carrier protein] | cytosol | 4.2.1.59 | - | -
EAR80x: enoyl-[acyl-carrier-protein] reductase (NADH) (n-C8:0) | H+ + NADH + trans-Oct-2-enoyl-[acyl-carrier protein] → NAD+ + Octanoyl-ACP (n-C8:0ACP) | cytosol | 1.3.1.9 | SOS_RS19595 | -
3OAS100: 3-oxoacyl-[acyl-carrier-protein] synthase (n-C10:0) | H+ + Malonyl-[acyl-carrier protein] + Octanoyl-ACP (n-C8:0ACP) → 3-Oxodecanoyl-[acyl-carrier protein] + acyl carrier protein + CO2 | cytosol | 2.3.1.41 | SOS_RS15505 and (SOS_RS19600 or SOS_RS15480) | -
3OAR100: 3-oxoacyl-[acyl-carrier-protein] reductase (n-C10:0) | 3-Oxodecanoyl-[acyl-carrier protein] + H+ + NADPH ⇌ (R)-3-Hydroxydecanoyl-[acyl-carrier protein] + NADP+ | cytosol | 1.1.1.100 | SOS_RS15485 | -
3HAD100: 3-hydroxyacyl-[acyl-carrier-protein] dehydratase (n-C10:0) | (R)-3-Hydroxydecanoyl-[acyl-carrier protein] → H2O + trans-Dec-2-enoyl-[acyl-carrier protein] | cytosol | 4.2.1.59 | - | -
EAR100x: enoyl-[acyl-carrier-protein] reductase (NADH) (n-C10:0) | H+ + NADH + trans-Dec-2-enoyl-[acyl-carrier protein] → Decanoyl-ACP (n-C10:0ACP) + NAD+ | cytosol | 1.3.1.9 | SOS_RS19595 | -
3OAS120: 3-oxoacyl-[acyl-carrier-protein] synthase (n-C12:0) | Decanoyl-ACP (n-C10:0ACP) + H+ + Malonyl-[acyl-carrier protein] → 3-Oxododecanoyl-[acyl-carrier protein] + acyl carrier protein + CO2 | cytosol | 2.3.1.41 | (SOS_RS15480 or SOS_RS19600) and SOS_RS15505 | -
3OAR120: 3-oxoacyl-[acyl-carrier-protein] reductase (n-C12:0) | 3-Oxododecanoyl-[acyl-carrier protein] + H+ + NADPH ⇌ (R)-3-Hydroxydodecanoyl-[acyl-carrier protein] + NADP+ | cytosol | 1.1.1.100 | SOS_RS15485 | -
3HAD120: 3-hydroxyacyl-[acyl-carrier-protein] dehydratase (n-C12:0) | (R)-3-Hydroxydodecanoyl-[acyl-carrier protein] → H2O + trans-Dodec-2-enoyl-[acyl-carrier protein] | cytosol | 4.2.1.59 | - | -
EAR120x: enoyl-[acyl-carrier-protein] reductase (NADH) (n-C12:0) | H+ + NADH + trans-Dodec-2-enoyl-[acyl-carrier protein] → Dodecanoyl-ACP (n-C12:0ACP) + NAD+ | cytosol | 1.3.1.9 | SOS_RS19595 | -
3OAS140: 3-oxoacyl-[acyl-carrier-protein] synthase (n-C14:0) | Dodecanoyl-ACP (n-C12:0ACP) + H+ + Malonyl-[acyl-carrier protein] → 3-Oxotetradecanoyl-[acyl-carrier protein] + acyl carrier protein + CO2 | cytosol | 2.3.1.41 | SOS_RS15505 and (SOS_RS19600 or SOS_RS15480) | -
3OAR140: 3-oxoacyl-[acyl-carrier-protein] reductase (n-C14:0) | 3-Oxotetradecanoyl-[acyl-carrier protein] + H+ + NADPH ⇌ (R)-3-Hydroxytetradecanoyl-[acyl-carrier protein] + NADP+ | cytosol | 1.1.1.100 | SOS_RS15485 | -
3HAD140: 3-hydroxyacyl-[acyl-carrier-protein] dehydratase (n-C14:0) | (R)-3-Hydroxytetradecanoyl-[acyl-carrier protein] → H2O + trans-Tetradec-2-enoyl-[acyl-carrier protein] | cytosol | 4.2.1.59 | - | -
EAR140x: enoyl-[acyl-carrier-protein] reductase (NADH) (n-C14:0) | H+ + NADH + trans-Tetradec-2-enoyl-[acyl-carrier protein] → Myristoyl-ACP (n-C14:0ACP) + NAD+ | cytosol | 1.3.1.9 | SOS_RS19595 | -
3OAS160: 3-oxoacyl-[acyl-carrier-protein] synthase (n-C16:0) | H+ + Malonyl-[acyl-carrier protein] + Myristoyl-ACP (n-C14:0ACP) → 3-Oxohexadecanoyl-[acyl-carrier protein] + acyl carrier protein + CO2 | cytosol | 2.3.1.41 | SOS_RS15505 and (SOS_RS19600 or SOS_RS15480) | -
3OAR160: 3-oxoacyl-[acyl-carrier-protein] reductase (n-C16:0) | 3-Oxohexadecanoyl-[acyl-carrier protein] + H+ + NADPH ⇌ R-3-hydroxypalmitoyl-[acyl-carrier protein] + NADP+ | cytosol | 1.1.1.100 | SOS_RS15485 | -
3HAD160: 3-hydroxyacyl-[acyl-carrier-protein] dehydratase (n-C16:0) | R-3-hydroxypalmitoyl-[acyl-carrier protein] → H2O + trans-Hexadec-2-enoyl-[acyl-carrier protein] | cytosol | 4.2.1.59 | - | -
EAR160x: enoyl-[acyl-carrier-protein] reductase (NADH) (n-C16:0) | H+ + NADH + trans-Hexadec-2-enoyl-[acyl-carrier protein] → NAD+ + Palmitoyl-ACP (n-C16:0ACP) | cytosol | 1.3.1.9 | SOS_RS19595 | -
3OAS180: 3-oxoacyl-[acyl-carrier-protein] synthase (n-C18:0) | H+ + Malonyl-[acyl-carrier protein] + Palmitoyl-ACP (n-C16:0ACP) → 3-Oxooctadecanoyl-[acyl-carrier protein] + acyl carrier protein + CO2 | cytosol | 2.3.1.41 | (SOS_RS19600 or SOS_RS15480) and SOS_RS15505 | -
3OAR180: 3-oxoacyl-[acyl-carrier-protein] reductase (n-C18:0) | 3-Oxooctadecanoyl-[acyl-carrier protein] + H+ + NADPH ⇌ (R)-3-Hydroxyoctadecanoyl-[acyl-carrier protein] + NADP+ | cytosol | 1.1.1.100 | SOS_RS15485 | -
3HAD180: 3-hydroxyacyl-[acyl-carrier-protein] dehydratase (n-C18:0) | (R)-3-Hydroxyoctadecanoyl-[acyl-carrier protein] → H2O + trans-octadec-2-enoyl-[acyl-carrier protein] | cytosol | 4.2.1.59 | - | -
EAR180x: enoyl-[acyl-carrier-protein] reductase (NADH) (n-C18:0) | H+ + NADH + trans-octadec-2-enoyl-[acyl-carrier protein] → NAD+ + Octadecanoyl-ACP (n-C18:0ACP) | cytosol | 1.3.1.9 | SOS_RS19595 | -

Genes: SOS_RS15485, SOS_RS15505, SOS_RS19600, SOS_RS15480, SOS_RS19595, SOS_RS20425